Threonine and Lysine Metabolism in an organism or community that the file does not name
Subsystem of iSFxv_1172 (pascalaldo/bigg_models_data), a genome-scale metabolic model of an organism or community that the file does not name. It holds 18 reactions and 18 genes.

- L-Aspartate + ATP <-> ADP + 4-Phospho-L-aspartate in the cytosol. aspartate kinase (EC 2.7.2.4), encoded by SFxv_0001 or SFxv_4379 or SFxv_4558.
- Phosphate + NADP+ + L-Aspartate 4-semialdehyde <-> H+ + 4-Phospho-L-aspartate + NADPH in the cytosol. aspartate-semialdehyde dehydrogenase (EC 1.2.1.11), encoded by SFxv_3773.
- L-Allo-threonine + NADP+ <-> L-2-Amino-3-oxobutanoate + H+ + NADPH in the cytosol. L-allo-threonine dehydrogenase (EC 1.1.1.381), encoded by SFxv_1744.
- L-2-Amino-3-oxobutanoate + H+ -> CO2 + Aminoacetone in the cytosol. L-2-amino-3-oxobutanoate decarboxylation (spontaneous) (EC 1.1.1.381), spontaneous (no gene).
- L-Homoserine + NADP+ <-> H+ + L-Aspartate 4-semialdehyde + NADPH in the cytosol. homoserine dehydrogenase (NADPH) (EC 1.1.1.3), encoded by SFxv_4379 or SFxv_0001.
- L-Aspartate 4-semialdehyde + Pyruvate -> 2 H2O + H+ + 2,3-Dihydrodipicolinate in the cytosol. dihydrodipicolinate synthase, encoded by SFxv_2776.
- H+ + 2,3-Dihydrodipicolinate + NADPH -> NADP+ + 2,3,4,5-Tetrahydrodipicolinate in the cytosol. dihydrodipicolinate reductase (NADPH) (EC 1.3.1.26), encoded by SFxv_0029.
- H2O + Succinyl-CoA + 2,3,4,5-Tetrahydrodipicolinate -> N-Succinyl-2-L-amino-6-oxoheptanedioate + CoA in the cytosol. tetrahydrodipicolinate succinylase (EC 2.3.1.117), encoded by SFxv_0165.
- 2-Oxoglutarate + N-Succinyl-LL-2,6-diaminoheptanedioate <-> L-Glutamate + N-Succinyl-2-L-amino-6-oxoheptanedioate in the cytosol. succinyldiaminopimelate transaminase (EC 2.6.1.17), encoded by SFxv_3689.
- L-Homoserine + ATP -> H+ + ADP + O-Phospho-L-homoserine in the cytosol. homoserine kinase (EC 2.7.1.39), encoded by SFxv_0002.
- H2O + O-Phospho-L-homoserine -> Phosphate + L-Threonine in the cytosol. threonine synthase (EC 4.2.3.1), encoded by SFxv_0003.
- L-Threonine -> Glycine + Acetaldehyde in the cytosol. Threonine aldolase, encoded by SFxv_2854 or SFxv_0894.
- L-Threonine O-3-phosphate + H2O -> L-Threonine + Phosphate in the periplasm. phospho-L-threonine phosphatase (periplasmic) (EC 3.1.3), encoded by SFxv_4525.
- H2O + N-Succinyl-LL-2,6-diaminoheptanedioate -> Succinate + LL-2,6-Diaminoheptanedioate in the cytosol. succinyl-diaminopimelate desuccinylase (EC 3.5.1.18), encoded by SFxv_2769.
- LL-2,6-Diaminoheptanedioate <-> meso-2,6-Diaminoheptanedioate in the cytosol. diaminopimelate epimerase (EC 5.1.1.7), encoded by SFxv_4234.
- H+ + meso-2,6-Diaminoheptanedioate -> L-Lysine + CO2 in the cytosol. diaminopimelate decarboxylase (EC 4.1.1.20), encoded by SFxv_3123.
- H+ + L-Lysine -> 1,5-Diaminopentane + CO2 in the cytosol. lysine decarboxylase (EC 4.1.1.18), encoded by SFxv_0186.
- L-Allo-threonine -> Glycine + Acetaldehyde in the cytosol. L-allo-Threonine Aldolase, encoded by SFxv_2854 or SFxv_0894.

Genes: SFxv_3773, SFxv_0001, SFxv_4379, SFxv_4558, SFxv_1744, SFxv_3123, SFxv_4234, SFxv_0029, SFxv_2776, SFxv_0002, SFxv_0186, SFxv_4525, SFxv_2769, SFxv_3689, SFxv_0165, SFxv_2854, SFxv_0894, SFxv_0003